Galactose metabolism in an organism or community that the file does not name
Subsystem of M_xanthus_model_V3_hdca (BondonMickael/M_xanthus-E_coli-Predation), a genome-scale metabolic model of an organism or community that the file does not name. It holds 7 reactions and 11 genes.
The model file names no subsystems; reactions are grouped by the subsystem or pathway that their identifiers have in BiGG, VMH, KEGG or MetaCyc, so a group may be only a fragment of its pathway.

- D-Tagatose 6-phosphate + UTP → H+ + D-Tagatose 1,6-biphosphate + UDP in the cytosol. UTP:D-Tagatose 6-phosphate 1-phosphotransferase (EC 2.7.1.11), encoded by MXAN_4016 and MXAN_2372.
- ATP + D-Tagatose 6-phosphate ⇌ ADP + H+ + D-Tagatose 1,6-biphosphate in the cytosol. ATP:D-tagatose-6-phosphate 1-phosphotransferase (EC 2.7.1.56, 2.7.1.11, 2.7.1.144), encoded by MXAN_4016 and MXAN_2372.
- ITP + D-Tagatose 6-phosphate ⇌ H+ + IDP + D-Tagatose 1,6-biphosphate in the cytosol. ITP:D-Tagatose 6-phosphate 1-phosphotransferase (EC 2.7.1.11), encoded by MXAN_4016 and MXAN_2372.
- CTP + D-Tagatose 6-phosphate → CDP + H+ + D-Tagatose 1,6-biphosphate in the cytosol. CTP:D-Tagatose 6-phosphate 1-phosphotransferase (EC 2.7.1.11), encoded by MXAN_4016 and MXAN_2372.
- UDP-glucose ⇌ UDP-galactose in the cytosol. UDPglucose 4-epimerase (EC 5.1.3.2), encoded by MXAN_1947 and MXAN_3507 and MXAN_1638 and MXAN_1531 and MXAN_1595 and MXAN_4027 and MXAN_1639.
- H2O + LACT ⇌ alpha-D-Glucose + Galactose in the cytosol. Lactose galactohydrolase (EC 3.2.1.108, 3.2.1.23), encoded by MXAN_6303.
- Galactose ⇌ alpha-D-Galactose in the cytosol. D-galactose 1-epimerase [c], encoded by MXAN_5892.